82135.84 (emmamglass/bacterialvaginosis_interactions): Purine metabolism
Organism: Fannyhessea vaginae
60 reactions and 57 genes.
The model file names no subsystems; reactions are grouped by the subsystem or pathway that their identifiers have in BiGG, VMH, KEGG or MetaCyc, so a group may be only a fragment of its pathway.
The model names genes by KEGG entries, such as ols:Olsu_0736. These are probably homologs, not this organism's own genes.

reaction | equation | compartment | EC | gene rule | PMID
rxn33193_c: Gtp Diphosphokinase | GTP + ATP <=> AMP + Guanosine 5'-triphosphate,3'-diphosphate + 2 H+ | cytosol | 2.7.6.5 | ols:Olsu_0736 | -
rxn33412_c: Guanosine-5'-Triphosphate,3'-Diphosphate Pyrophosphatase | H2O + Guanosine 5'-triphosphate,3'-diphosphate => Phosphate + H+ + Guanosine 3',5'-bis(diphosphate) | cytosol | 3.6.1.11, 3.6.1.40 | pcat:Pcatena_01580 | -
rxn33062_c: Guanosine-3',5'-bis(diphosphate) 3'-pyrophosphohydrolase | Guanosine 3',5'-bis(diphosphate) + H2O => GDP + PPi | cytosol | 3.1.7.2 | ols:Olsu_0736 | -
rxn03039_c: 1-(5'-Phosphoribosyl)-5-Amino-4-Imidazolecarboxamide:Pyrophosphate Phosphoribosyltransferase | 5-Amino-4-imidazolecarboxyamide + PRPP => AICAR + PPi + H+ | cytosol | 2.4.2.7 | syf:Synpcc7942_2454 or ols:Olsu_0942 or fpei:C4N17_01020 | -
rxn35698_c: 6-N-(1,2-Dicarboxyethyl)Amp Amp-Lyase | SAICAR <=> Fumarate + AICAR | cytosol | 4.3.2.2 | pcat:Pcatena_15630 | -
rxn27708_c: 6-N-(1,2-dicarboxyethyl)AMP AMP-lyase | Adenylosuccinate <=> AMP + Fumarate | cytosol | 4.3.2.2 | pcat:Pcatena_15630 | -
rxn27692_c: 10-Formyltetrahydrofolate:5'-phosphoribosyl-5-amino-4- | 10-Formyltetrahydrofolate + AICAR <=> FAICAR + Tetrahydrofolate | cytosol | 2.1.2.3 | apv:Apar_1330 | -
rxn32750_c: Phosphoribosylglycinamide Formyltransferase | 10-Formyltetrahydrofolate + GAR <=> H+ + Tetrahydrofolate + N-Formyl-GAR | cytosol | 2.1.2.2 | acg:AWM71_00905 | -
rxn32174_c: Phosphoribosylformylglycinamidine Synthase | H2O + ATP + L-Glutamine + N-Formyl-GAR => ADP + Phosphate + L-Glutamate + H+ + 5'-Phosphoribosylformylglycinamidine | cytosol | 6.3.5.3 | taci:TDSAC_1210 or tnr:Thena_1233 | -
rxn32851_c: Phosphoribosylformylglycinamidine Cyclo-Ligase | ATP + 5'-Phosphoribosylformylglycinamidine <=> AIR + ADP + Phosphate + H+ | cytosol | 6.3.3.1 | asan:AWM72_03915 or ruk:A4V00_16220 | -
rxn05114_c: 5-Amino-1-(5-Phospho-D-Ribosyl)Imidazole:Carbon-Dioxide Ligase (Adp-Forming) | H2CO3 + ATP + AIR => 5-phosphoribosyl-5-carboxyaminoimidazole + ADP + Phosphate + 2 H+ | cytosol | 6.3.4.18 | acg:AWM71_00940 | -
rxn30710_c: IMP 1,2-hydrolase (decyclizing) | FAICAR => H2O + IMP | cytosol | 2.1.2.3, 3.5.4.10 | apv:Apar_1330 | -
rxn27686_c: ADENYLOSUCCINATE-SYNTHASE-RXN | GTP + L-Aspartate + IMP => Adenylosuccinate + Phosphate + GDP + 2 H+ | cytosol | 6.3.4.4 | apv:Apar_0025 | -
rxn27944_c: IMP dehydrogenase | H2O + NAD + IMP <=> NADH + H+ + XMP | cytosol | 1.1.1.205 | ols:Olsu_1037 | -
rxn27919_c: Gmp Synthetase | ATP + NH3 + XMP => PPi + AMP + 3 H+ + GMP | cytosol | 6.3.4.1, 6.3.5.2 | ols:Olsu_0201 | -
rxn32176_c: Guanylate Kinase | ATP + H+ + GMP <=> ADP + GDP | cytosol | 2.7.4.8 | plan:A1s21148_03735 or ols:Olsu_0986 | -
rxn30908_c: 5'-AMP nucleotidase | H2O + GMP <=> Phosphate + Guanosine | cytosol | 3.1.3.5 | gpa:GPA_27650 | -
rxn15229_c: Guanosine ribohydrolase | Guanosine + H2O <=> Guanine + beta-D-Ribofuranose | cytosol | 3.2.2.1 | ppe:PEPE_0161 | -
rxn32386_c: Diphosphate 5-Phospho-Alpha-D-Ribosyltransferase | Guanine + PRPP => GMP + PPi + H+ | cytosol | 2.4.2.22, 2.4.2.7, 2.4.2.8 | syf:Synpcc7942_2454 or ols:Olsu_0942 or fpei:C4N17_01020 or ols:Olsu_0092 | -
rxn37600_c: Inosinase | Inosine + H2O <=> HYXN + beta-D-Ribofuranose | cytosol | 3.2.2.1, 3.2.2.2 | ppe:PEPE_0161 | -
rxn00926_c: Adenine aminohydrolase | H2O + H+ + Adenine <=> HYXN + NH3 | cytosol | 3.5.4.2 | lkl:DKL58_08145 | -
rxn32969_c: Hypoxanthine Phosphoribosyltransferase | PRPP + HYXN => PPi + H+ + IMP | cytosol | 2.4.2.8 | ols:Olsu_0092 | -
rxn30907_c: 5'-AMP nucleotidase | H2O + IMP <=> Phosphate + Inosine | cytosol | 3.1.3.5, 3.1.3.99 | gpa:GPA_27650 | -
rxn37586_c: N-Ribosyladenine Ribohydrolase | Adenosine + H2O <=> Adenine + beta-D-Ribofuranose | cytosol | 3.2.2.1, 3.2.2.7 | ppe:PEPE_0161 | -
rxn38024_c: ADENPRIBOSYLTRAN-RXN | PRPP + Adenine => PPi + AMP + H+ | cytosol | 2.4.2.7, 2.4.2.8 | syf:Synpcc7942_2454 or ols:Olsu_0942 or fpei:C4N17_01020 or ols:Olsu_0092 | -
rxn38134_c: GMP synthase | H2O + ATP + L-Glutamine + XMP => PPi + AMP + L-Glutamate + 3 H+ + GMP | cytosol | 6.3.5.2 | ols:Olsu_0201 | -
rxn33762_c: Xanthosine 5'-Phosphate Phosphohydrolase | H2O + XMP => Phosphate + Xanthosine | cytosol | 3.1.3.5 | gpa:GPA_27650 | -
rxn32246_c: RXN0-363 | Xanthosine + H2O <=> XAN + D-Ribose | cytosol | 3.2.2.1, 3.2.2.8 | ppe:PEPE_0161 | -
rxn33365_c: Xmp:Pyrophosphate Phosphoribosyltransferase | PRPP + XAN => PPi + H+ + XMP | cytosol | 2.4.2.22, 2.4.2.8 | ols:Olsu_0092 | -
rxn35429_c: Adenylate Cyclase, Nucleus | ATP => cAMP + PPi + H+ | cytosol | 4.6.1.1 | age:AA314_05777 or lfs:HFV01_24045 or bof:FQV39_14950 or swi:Swit_1235 or ter:Tery_3412 or aba:Acid345_2395 or sper:EW093_04335 | -
rxn35443_c: Guanylate Cyclase, Nucleus | GTP => cGMP + PPi + H+ | cytosol | 4.6.1.1, 4.6.1.2 | age:AA314_05777 or lfs:HFV01_24045 or bof:FQV39_14950 or swi:Swit_1235 or ter:Tery_3412 or aba:Acid345_2395 or sper:EW093_04335 | -
rxn38233_c: 3.6.4.9-RXN | H2O + ATP => ADP + Phosphate + H+ | cytosol | 3.6.1.15, 3.6.1.3, 3.6.1.5 | panp:PSNIH2_02360 or srg:XF24_00633 or ols:Olsu_1341 or saf:SULAZ_1426 or dvl:Dvul_0060 or pcj:CUJ87_27605 | -
rxn33568_c: GTP diphosphohydrolase (diphosphate-forming) | H2O + GTP => PPi + 2 H+ + GMP | cytosol | 3.6.1.19, 3.6.1.8 | panp:PSNIH2_02360 or apv:Apar_0166 or gct:GC56T3_0826 | -
rxn32148_c: Inosine 5'-triphosphate pyrophosphohydrolase | ITP + H2O => IMP + PPi + 2 H+ | cytosol | 3.6.1.-, 3.6.1.19, 3.6.1.8 | panp:PSNIH2_02360 or apv:Apar_0166 or gct:GC56T3_0826 | -
rxn33891_c: ATP Pyrophosphatase | H2O + ATP => PPi + AMP + 2 H+ | cytosol | 3.6.1.8 | panp:PSNIH2_02360 | -
rxn33490_c: Sulfate Adenylyltransferase | APS + PPi => ATP + Sulfate | cytosol | 2.7.7.4 | ssam:E3D00_04020 or aoz:HUE56_19560 or nio:NITINOP_1277 or cfk:CFRA_10750 or ckl:CKL_1795 | -
rxn27688_c: Adenylylsulfate Kinase | ATP + APS <=> 3-phosphoadenylylsulfate + ADP + H+ | cytosol | 2.7.1.25 | ssam:E3D00_04020 or aoz:HUE56_19560 or nio:NITINOP_1277 | -
rxn28560_c: Adp-Ribose Pyrophosphatase | ADPribose + H2O => AMP + 2 H+ + ribose-5-phosphate | cytosol | 3.6.1.-, 3.6.1.13, 3.6.1.21 | olo:ADJ70_05910 | -
rxn30429_c: 2'-Deoxyguanosine 5'-diphosphate:oxidized-thioredoxin | GDP + trdrd <=> H2O + dGDP + trdox | cytosol | 1.17.4.1 | aur:HMPREF9243_0733 or acg:AWM71_02300 or marm:YQ22_01685 or pml:ATP_00187 | -
rxn32939_c: Dgmp Phosphotransferase | dGMP + ATP + H+ <=> dGDP + ADP | cytosol | 2.7.4.12, 2.7.4.8 | plan:A1s21148_03735 or ols:Olsu_0986 | -
rxn35430_c: dATP:pyruvate O2-phosphotransferase | Phosphoenolpyruvate + H+ + dGDP <=> Pyruvate + dGTP | cytosol | 2.7.1.40 | ols:Olsu_0549 | -
rxn35442_c: GTP:pyruvate 2-O-phosphotransferase | GDP + Phosphoenolpyruvate + H+ <=> Pyruvate + GTP | cytosol | 2.7.1.40 | ols:Olsu_0549 | -
rxn35439_c: dATP:pyruvate 2-O-phosphotransferase | Phosphoenolpyruvate + H+ + dADP <=> dATP + Pyruvate | cytosol | 2.7.1.40 | ols:Olsu_0549 | -
rxn32974_c: 2'-Deoxyguanosine 5'-triphosphate diphosphohydrolase | dGTP + H2O => PPi + 2 H+ + dGMP | cytosol | 3.6.1.-, 3.6.1.19 | apv:Apar_0166 or gct:GC56T3_0826 | -
rxn32378_c: 2'-Deoxyguanosine 5'-monophosphate phosphohydrolase | H2O + dGMP => Deoxyguanosine + Phosphate | cytosol | 3.1.3.5 | gpa:GPA_27650 | -
rxn01352_c: dGTP triphosphohydrolase | H2O + dGTP <=> Deoxyguanosine + H+ + Triphosphate | cytosol | 3.1.5.1 | olo:ADJ70_09765 | -
rxn30428_c: 2'-Deoxyadenosine 5'-diphosphate:oxidized-thioredoxin | ADP + trdrd <=> dADP + H2O + trdox | cytosol | 1.17.4.1 | aur:HMPREF9243_0733 or acg:AWM71_02300 or marm:YQ22_01685 or pml:ATP_00187 | -
rxn32473_c: Atp:Damp Phosphotransferase | dAMP + ATP + H+ <=> ADP + dADP | cytosol | 2.7.4.11, 2.7.4.3 | pcat:Pcatena_02220 | -
rxn37674_c: ATP:carbamate phosphotransferase | ADP + 2 H+ + Carbamoylphosphate => ATP + CO2 + NH3 | cytosol | 2.7.2.2 | asg:FB03_04675 | -
rxn35431_c: APS:ATP adenylyltransferase | ATP + APS => AppppA + Sulfate + H+ | cytosol | 2.7.7.53 | mdu:MDUV_43190 | -
rxn35428_c: ADP:ATP adenylyltransferase | ATP + ADP => Phosphate + H+ + AppppA | cytosol | 2.7.7.53 | mdu:MDUV_43190 | -
rxn27685_c: Adenylokinase | ATP + AMP + H+ <=> 2 ADP | cytosol | 2.7.4.3 | pcat:Pcatena_02220 | -
rxn02518_c: 2'-Deoxyinosine-5'-triphosphate pyrophosphohydrolase | dITP + H2O => dIMP + PPi + 2 H+ | cytosol | 3.6.1.-, 3.6.1.19 | apv:Apar_0166 or gct:GC56T3_0826 | -
rxn01962_c: XTP pyrophosphohydrolase | XTP + H2O => XMP + PPi + 2 H+ | cytosol | 3.6.1.-, 3.6.1.19, 3.6.1.66 | apv:Apar_0166 or gct:GC56T3_0826 | -
rxn37546_c: Phosphoribosylaminoimidazole-Succinocarboxamide Synthetase | 5'-Phosphoribosyl-4-carboxy-5-aminoimidazole + ATP + L-Aspartate => SAICAR + ADP + Phosphate + 2 H+ | cytosol | 6.3.2.6 | asan:AWM72_03940 | -
rxn05115_c: 5-carboxyamino-1-(5-phospho-D-ribosyl)imidazole carboxymutase | 5'-Phosphoribosyl-4-carboxy-5-aminoimidazole => 5-phosphoribosyl-5-carboxyaminoimidazole + H+ | cytosol | 5.4.99.18 | asan:AWM72_03950 | -
rxn28100_c: Glutamine Ribosylpyrophosphate 5-Phosphate Amidotransferase | H2O + L-Glutamine + PRPP => PPi + L-Glutamate + H+ + 5-Phosphoribosylamine | cytosol | 2.4.2.14 | aun:AWM73_05065 | -
rxn27916_c: Phosphoribosylglycinamide Synthetase | Glycine + 5-Phosphoribosylamine + ATP => GAR + ADP + Phosphate + H+ | cytosol | 6.3.4.13 | apv:Apar_0026 or asan:AWM72_03900 | -
rxn31973_c: 5'-Nucleotidase | H2O + AMP => Phosphate + Adenosine | cytosol | 3.1.3.5 | gpa:GPA_27650 | -
rxn33474_c: 2'-Deoxyadenosine 5'-monophosphate phosphohydrolase | H2O + dAMP => Deoxyadenosine + Phosphate | cytosol | 3.1.3.5 | gpa:GPA_27650 | -

Genes: taci:TDSAC_1210, tnr:Thena_1233, ols:Olsu_0736, syf:Synpcc7942_2454, ols:Olsu_0942, fpei:C4N17_01020, ols:Olsu_0092, age:AA314_05777, lfs:HFV01_24045, bof:FQV39_14950, swi:Swit_1235, ter:Tery_3412, aba:Acid345_2395, sper:EW093_04335, panp:PSNIH2_02360, srg:XF24_00633, ols:Olsu_1341, saf:SULAZ_1426, dvl:Dvul_0060, pcj:CUJ87_27605, apv:Apar_0166, gct:GC56T3_0826, apv:Apar_0026, asan:AWM72_03900, apv:Apar_0025, asan:AWM72_03915, ruk:A4V00_16220, ssam:E3D00_04020, aoz:HUE56_19560, nio:NITINOP_1277, cfk:CFRA_10750, ckl:CKL_1795, lkl:DKL58_08145, pcat:Pcatena_01580, olo:ADJ70_05910, plan:A1s21148_03735, ols:Olsu_0986, aur:HMPREF9243_0733, acg:AWM71_02300, marm:YQ22_01685, pml:ATP_00187, asg:FB03_04675, ppe:PEPE_0161, mdu:MDUV_43190, pcat:Pcatena_02220, asan:AWM72_03940, ols:Olsu_0549, asan:AWM72_03950, ols:Olsu_1037, pcat:Pcatena_15630, aun:AWM73_05065, ols:Olsu_0201, apv:Apar_1330, acg:AWM71_00905, acg:AWM71_00940, gpa:GPA_27650, olo:ADJ70_09765